Riboflavin metabolism in Alistipes ihumii AP11
Subsystem of 1211813.139 (emmamglass/ProbioticsAndWomensHealth), a genome-scale metabolic model of Alistipes ihumii AP11. It holds 9 reactions and 8 genes.
The model file names no subsystems; reactions are grouped by the subsystem or pathway that their identifiers have in BiGG, VMH, KEGG or MetaCyc, so a group may be only a fragment of its pathway.
The model names genes by KEGG entries, such as ald:GFH31_02275. These are probably homologs, not this organism's own genes.

1. 3,4-Dihydroxy-2-butanone 4-phosphate synthase (rxn32814_c), EC 4.1.99.12
   D-Ribulose5-phosphate -> 3-4-dihydroxy-2-butanone4-phosphate + Formate + H+  (cytosol)
   Genes: ald:GFH31_02275

2. 5-amino-6-(D-ribitylamino)uracil butanedionetransferase (rxn32021_c), EC 2.5.1.78
   4--1-D-Ribitylamino-5-aminouracil + 3-4-dihydroxy-2-butanone4-phosphate -> 2 H2O + Phosphate + H+ + 6-7-Dimethyl-8--1-D-ribityllumazine  (cytosol)
   Genes: ald:GFH31_03980

3. 6,7-Dimethyl-8-(1-D-ribityl)lumazine:6,7-dimethyl-8-(1-D-ribityl) (rxn32591_c), EC 2.5.1.9
   2 6-7-Dimethyl-8--1-D-ribityllumazine + H+ -> 4--1-D-Ribitylamino-5-aminouracil + Riboflavin  (cytosol)
   Genes: ald:GFH31_08900

4. ATP:riboflavin 5'-phosphotransferase (rxn32424_c), EC 2.7.1.26
   Riboflavin + ATP <-> FMN + ADP  (cytosol)
   Genes: ald:GFH31_12030 or sbr:SY1_23010

5. ATP:FMN adenylyltransferase (rxn33129_c), EC 2.7.7.2
   ATP + FMN -> PPi + FAD  (cytosol)
   Genes: ald:GFH31_12030 or sbr:SY1_23010

6. Fmn Hydrolase (rxn38689_c), EC 3.1.3.-, 3.1.3.102, 3.1.3.2
   H2O + FMN -> Phosphate + H+ + Riboflavin  (cytosol)
   Genes: erm:EYR00_04730

7. GTP 7,8-8,9-dihydrolase (diphosphate-forming) (rxn32287_c), EC 3.5.4.25
   3 H2O + GTP -> 2,5-Diamino-6-(5'-phosphoribosylamino)-4-pyrimidineone + PPi + Formate + 3 H+  (cytosol)
   Genes: ald:GFH31_02275

8. 5-amino-6-(5-phosphoribitylamino)uracil phosphatase (rxn31834_c), EC 3.1.3.-, 3.1.3.104
   5-Amino-6--5-phosphoribitylaminouracil + H2O -> Phosphate + 4--1-D-Ribitylamino-5-aminouracil  (cytosol)
   Genes: vig:BKP57_17365 or erm:EYR00_04730

9. 5-Amino-6-(5-Phosphoribitylamino)Uracil:Nadp+ 1'-Oxidoreductase (rxn33143_c), EC 1.1.1.193
   NADP + 5-Amino-6--5-phosphoribitylaminouracil <-> 5-Amino-6--5-phosphoribosylaminouracil + NADPH + H+  (cytosol)
   Genes: tcu:Tcur_1829

Genes: ald:GFH31_12030, sbr:SY1_23010, ald:GFH31_02275, ald:GFH31_08900, vig:BKP57_17365, erm:EYR00_04730, tcu:Tcur_1829, ald:GFH31_03980